EMBL GEMs Phocaeicola abscessus CCUG 55929: Cofactor and Prosthetic Group Biosynthesis
Organism: Phocaeicola abscessus CCUG 55929
68 reactions and 49 genes.
The model file names no subsystems; reactions are grouped by the subsystem or pathway that their identifiers have in BiGG, VMH, KEGG or MetaCyc, so a group may be only a fragment of its pathway.

reaction | equation | compartment | EC | gene rule | PMID
4-aminobenzoate synthase | 4-amino-4-deoxychorismate → 4-Aminobenzoate + H+ + Pyruvate | cytosol | 4.1.3.38 | mltG [WP_036787981_1] | -
Dihydropteroate synthase | 4-Aminobenzoate + 6-hydroxymethyl-dihydropterin pyrophosphate → Dihydropteroate + Diphosphate | cytosol | 2.5.1.15 | folP [WP_019208296_1] | -
Dihydrofolate synthase | ATP + Dihydropteroate + L-Glutamate → ADP + 7,8-Dihydrofolate + H+ + Phosphate | cytosol | 6.3.2.17 | BN102_RS06505 [WP_019208306_1] | -
Dihydrofolate reductase | 7,8-Dihydrofolate + H+ + Nicotinamide adenine dinucleotide phosphate - reduced ⇌ Nicotinamide adenine dinucleotide phosphate + 5,6,7,8-Tetrahydrofolate | cytosol | 1.5.1.3 | BN102_RS06675 [WP_019208340_1] | -
1-deoxy-D-xylulose 5-phosphate synthase | Glyceraldehyde 3-phosphate + H+ + Pyruvate → CO2 + 1-deoxy-D-xylulose 5-phosphate | cytosol | 2.2.1.7 | dxs [WP_019207479_1] | -
1-deoxy-D-xylulose reductoisomerase | 1-deoxy-D-xylulose 5-phosphate + H+ + Nicotinamide adenine dinucleotide phosphate - reduced → 2-C-methyl-D-erythritol 4-phosphate + Nicotinamide adenine dinucleotide phosphate | cytosol | 1.1.1.267 | BN102_RS02765 [WP_019207546_1] | -
2-C-methyl-D-erythritol 4-phosphate cytidylyltransferase | 2-C-methyl-D-erythritol 4-phosphate + CTP + H+ → 4-(cytidine 5'-diphospho)-2-C-methyl-D-erythritol + Diphosphate | cytosol | 2.7.7.60 | BN102_RS03500 [WP_019207695_1] | -
4-(cytidine 5'-diphospho)-2-C-methyl-D-erythritol kinase | 4-(cytidine 5'-diphospho)-2-C-methyl-D-erythritol + ATP → 2-phospho-4-(cytidine 5'-diphospho)-2-C-methyl-D-erythritol + ADP + H+ | cytosol | 2.7.1.148 | ispE [WP_019208103_1] | -
2-C-methyl-D-erythritol 2,4-cyclodiphosphate synthase | 2-phospho-4-(cytidine 5'-diphospho)-2-C-methyl-D-erythritol → 2-C-methyl-D-erythritol 2,4-cyclodiphosphate + CMP | cytosol | 4.6.1.12 | ispF [WP_019207555_1] | -
Pyridoxine 5'-phosphate synthase | 1-deoxy-D-xylulose 5-phosphate + Nicotinamide adenine dinucleotide + O-Phospho-4-hydroxy-L-threonine → CO2 + H+ + 2 H2O + Nicotinamide adenine dinucleotide - reduced + Pyridoxine 5'-phosphate + Phosphate | cytosol | - | BN102_RS06285 [WP_019208264_1] | -
Pyridoxine 5'-phosphate oxidase | O2 + Pyridoxine 5'-phosphate → Hydrogen peroxide + Pyridoxal 5'-phosphate | cytosol | 1.4.3.5 | BN102_RS03040 [WP_021312265_1] | -
D-alanine transaminase | D-Alanine + Pyridoxal 5'-phosphate → Pyridoxamine 5'-phosphate + Pyruvate | cytosol | - | glyA [WP_019208793_1] | -
Pyridoxamine 5'-phosphate oxidase | H2O + O2 + Pyridoxamine 5'-phosphate → Hydrogen peroxide + Ammonium + Pyridoxal 5'-phosphate | cytosol | 1.4.3.5 | BN102_RS03040 [WP_021312265_1] | -
Alanine transaminase | L-Alanine + Pyridoxal 5'-phosphate → Pyridoxamine 5'-phosphate + Pyruvate | cytosol | - | glyA [WP_019208793_1] | -
3,4-Dihydroxy-2-butanone-4-phosphate synthase | D-Ribulose 5-phosphate → 3,4-dihydroxy-2-butanone 4-phosphate + Formate + H+ | cytosol | 4.1.99.12 | BN102_RS03280 [WP_019207649_1] | -
Riboflavin synthase | 4-(1-D-Ribitylamino)-5-aminouracil + 3,4-dihydroxy-2-butanone 4-phosphate → 6,7-Dimethyl-8-(1-D-ribityl)lumazine + 2 H2O + Phosphate | cytosol | 2.5.1.78 | ribH [WP_019208250_1] or (ribH [WP_019208250_1] and BN102_RS09105 [WP_019208832_1]) | -
Riboflavin synthase | 2 6,7-Dimethyl-8-(1-D-ribityl)lumazine → 4-(1-D-Ribitylamino)-5-aminouracil + Riboflavin | cytosol | 2.5.1.9 | ribH [WP_019208250_1] or (ribH [WP_019208250_1] and BN102_RS09105 [WP_019208832_1]) | -
Riboflavin kinase | ATP + Riboflavin → ADP + FMN + H+ | cytosol | 2.7.1.26 | BN102_RS01145 [WP_019207213_1] | -
FMN adenylyltransferase | ATP + FMN + H+ → Flavin adenine dinucleotide oxidized + Diphosphate | cytosol | 2.7.7.2 | BN102_RS01145 [WP_019207213_1] | -
1-hydroxy-2-methyl-2-(E)-butenyl 4-diphosphate reductase (dmpp) | H+ + 1-hydroxy-2-methyl-2-(E)-butenyl 4-diphosphate + Nicotinamide adenine dinucleotide - reduced → Dimethylallyl diphosphate + H2O + Nicotinamide adenine dinucleotide | cytosol | 1.17.1.2 | rpsA [WP_019208151_1] or BN102_RS06610 [WP_019208328_1] | -
Dimethylallyltranstransferase | Dimethylallyl diphosphate + Isopentenyl diphosphate → Geranyl diphosphate + Diphosphate | cytosol | 2.5.1.1 | BN102_RS01790 [WP_019207348_1] or BN102_RS06625 [WP_083867220_1] | -
Geranyltranstransferase | Geranyl diphosphate + Isopentenyl diphosphate → Farnesyl diphosphate + Diphosphate | cytosol | 2.5.1.10 | BN102_RS01790 [WP_019207348_1] or BN102_RS06625 [WP_083867220_1] | -
Octaprenyl pyrophosphate synthase | Farnesyl diphosphate + 5 Isopentenyl diphosphate → All-trans-Octaprenyl diphosphate + 5 Diphosphate | cytosol | 2.5.1.90 | BN102_RS01790 [WP_019207348_1] | -
1,4-dihydroxy-2-naphthoate octaprenyltransferase | 1,4-Dihydroxy-2-naphthoate + H+ + All-trans-Octaprenyl diphosphate → 2-Demethylmenaquinol 8 + CO2 + Diphosphate | cytosol | 2.5.1.74 | menA [WP_019207496_1] or BN102_RS02805 [WP_035456744_1] | -
S-adenosylmethione:2-demthylmenaquinole methyltransferase (menaquinone 8) | 2-Demethylmenaquinol 8 + S-Adenosyl-L-methionine → S-Adenosyl-L-homocysteine + H+ + Menaquinol 8 | cytosol | 2.1.1.163 | ubiE [WP_019207766_1] | -
Undecaprenyl diphosphate synthase | Farnesyl diphosphate + 8 Isopentenyl diphosphate → 8 Diphosphate + Undecaprenyl diphosphate | cytosol | 2.5.1, 2.5.1.31, 2.5.1. | BN102_RS00820 [WP_019207150_1] | -
Erythrose 4-phosphate dehydrogenase | D-Erythrose 4-phosphate + H2O + Nicotinamide adenine dinucleotide ⇌ 4-Phospho-D-erythronate + 2 H+ + Nicotinamide adenine dinucleotide - reduced | cytosol | 1.2.1.72 | gap [WP_019207906_1] | -
Erythronate 4-phosphate (4per) dehydrogenase | 4-Phospho-D-erythronate + Nicotinamide adenine dinucleotide ⇌ H+ + Nicotinamide adenine dinucleotide - reduced + 2-Oxo-3-hydroxy-4-phosphobutanoate | cytosol | 1.1.1.290 | - | -
O-Phospho-4-hydroxy-L-threonine:2-oxoglutarate aminotransferase | L-Glutamate + 2-Oxo-3-hydroxy-4-phosphobutanoate ⇌ 2-Oxoglutarate + O-Phospho-4-hydroxy-L-threonine | cytosol | 2.6.1.52 | serC [WP_019208716_1] | -
4-Hydroxy-L-threonine synthase | H2O + O-Phospho-4-hydroxy-L-threonine → 4-Hydroxy-L-threonine + Phosphate | cytosol | 4.2.3.1 | thrC [WP_019207600_1] | -
4-Hydroxy-L-threonine kinase | 4-Hydroxy-L-threonine + ATP → ADP + H+ + O-Phospho-4-hydroxy-L-threonine | cytosol | 2.7.1 | - | -
GDP diphosphokinase | ATP + GDP → AMP + H+ + Guanosine 3',5'-bis(diphosphate) | cytosol | 2.7.6.5 | BN102_RS06915 [WP_019208392_1] or BN102_RS04630 [WP_021311635_1] | -
Guanosine-3',5'-bis(diphosphate) 3'-diphosphatase | H2O + Guanosine 3',5'-bis(diphosphate) → GDP + Diphosphate | cytosol | 3.1.7.2 | mazG [WP_019208161_1] or BN102_RS06915 [WP_019208392_1] or BN102_RS04630 [WP_021311635_1] | -
Glutathione oxidoreductase | Oxidized glutathione + H+ + Nicotinamide adenine dinucleotide phosphate - reduced ⇌ 2 Reduced glutathione + Nicotinamide adenine dinucleotide phosphate | cytosol | 1.8.1.7 | - | -
GTP cyclohydrolase I | GTP + H2O → 2-Amino-4-hydroxy-6-(erythro-1,2,3-trihydroxypropyl)dihydropteridine triphosphate + Formate + H+ | cytosol | 3.5.4.16 | queF [WP_021311112_1] or folE [WP_035456886_1] | -
Dihydroneopterin triphosphate pyrophosphatase | 2-Amino-4-hydroxy-6-(erythro-1,2,3-trihydroxypropyl)dihydropteridine triphosphate + H2O → Dihydroneopterin monophosphate + H+ + Diphosphate | cytosol | 3.6.1.67 | BN102_RS10100 [WP_019209030_1] | -
Dihydroneopterin monophosphate dephosphorylase | Dihydroneopterin monophosphate + H2O → Dihydroneopterin + Phosphate | cytosol | 3.6.1.- | BN102_RS10100 [WP_019209030_1] | -
Dihydroneopterin aldolase reversible | Dihydroneopterin ⇌ 6-hydroxymethyl dihydropterin + Glycolaldehyde | cytosol | 4.1.2.25 | folB [WP_019208066_1] | -
6-hydroxymethyl-dihydropterin pyrophosphokinase | 6-hydroxymethyl dihydropterin + ATP → 6-hydroxymethyl-dihydropterin pyrophosphate + AMP + H+ | cytosol | 2.7.6.3 | folK [WP_019207365_1] or BN102_RS10205 [WP_021311110_1] | -
GTP cyclohydrolase II (25drapp) | GTP + 3 H2O → 2,5-Diamino-6-(ribosylamino)-4-(3H)-pyrimidinone 5'-phosphate + Formate + 2 H+ + Diphosphate | cytosol | 3.5.4.25 | BN102_RS03280 [WP_019207649_1] | -
Diaminohydroxyphosphoribosylaminopryrimidine deaminase (25drapp) | 2,5-Diamino-6-(ribosylamino)-4-(3H)-pyrimidinone 5'-phosphate + H+ + H2O → 5-Amino-6-(5'-phosphoribosylamino)uracil + Ammonium | cytosol | 3.5.4.26 | ribD [WP_019207152_1] | -
5-amino-6-(5-phosphoribosylamino)uracil reductase | 5-Amino-6-(5'-phosphoribosylamino)uracil + H+ + Nicotinamide adenine dinucleotide phosphate - reduced → 5-Amino-6-(5'-phosphoribitylamino)uracil + Nicotinamide adenine dinucleotide phosphate | cytosol | 1.1.1.193 | ribD [WP_019207152_1] | -
Pyrimidine phosphatase | 5-Amino-6-(5'-phosphoribitylamino)uracil + H2O → 4-(1-D-Ribitylamino)-5-aminouracil + Phosphate | cytosol | 3.1.3.- | - | -
GTP diphosphokinase | ATP + GTP → AMP + Guanosine 3'-diphosphate 5'-triphosphate + H+ | cytosol | 2.7.6.5 | BN102_RS06915 [WP_019208392_1] or BN102_RS04630 [WP_021311635_1] | -
Guanosine 3'-diphosphate 5'-triphosphate 3'-diphosphatase | Guanosine 3'-diphosphate 5'-triphosphate + H2O → GTP + Diphosphate | cytosol | 3.1.7.2 | mazG [WP_019208161_1] or BN102_RS06915 [WP_019208392_1] | -
Hydroxyethylthiazole kinase | 4-Methyl-5-(2-hydroxyethyl)-thiazole + ATP → 4-Methyl-5-(2-phosphoethyl)-thiazole + ADP + H+ | cytosol | 2.7.1.50 | - | -
Thiamine-phosphate diphosphorylase | 2-Methyl-4-amino-5-hydroxymethylpyrimidine diphosphate + 4-Methyl-5-(2-phosphoethyl)-thiazole + H+ → Diphosphate + Thiamin monophosphate | cytosol | 2.5.1.3 | BN102_RS02865 [WP_019207566_1] | -
Thiamine-phosphate kinase | ATP + Thiamin monophosphate → ADP + Thiamine diphosphate | cytosol | 2.7.4.16 | thiL [WP_019208524_1] | -
Acidphosphatase | 2 H2O + Thiamine diphosphate → H+ + 2 Phosphate + Thiamin | cytosol | 3.1.3.2 | - | -
Hydroxymethylpyrimidine kinase (ATP) | 4-Amino-5-hydroxymethyl-2-methylpyrimidine + ATP → 4-Amino-2-methyl-5-phosphomethylpyrimidine + ADP + H+ | cytosol | 2.7.1.49 | BN102_RS02865 [WP_019207566_1] | -
Phosphomethylpyrimidine kinase | 4-Amino-2-methyl-5-phosphomethylpyrimidine + ATP → 2-Methyl-4-amino-5-hydroxymethylpyrimidine diphosphate + ADP | cytosol | 2.7.4.7 | BN102_RS02865 [WP_019207566_1] | -
Isochorismate synthase | Chorismate ⇌ Isochorismate | cytosol | 5.4.4.2 | - | -
Isochorismatase | H2O + Isochorismate → 2,3-Dihydro-2,3-dihydroxybenzoate + Pyruvate | cytosol | 3.3.2.1 | - | -
2,3-dihydro-2,3-dihydroxybenzoate dehydrogenase | 2,3-Dihydro-2,3-dihydroxybenzoate + Nicotinamide adenine dinucleotide ⇌ 2,3-Dihydroxybenzoate + H+ + Nicotinamide adenine dinucleotide - reduced | cytosol | 1.3.1.28 | - | -
2,3-dihydroxybenzoate adenylate synthase | 2,3-Dihydroxybenzoate + ATP + H+ → (2,3-Dihydroxybenzoyl)adenylate + Diphosphate | cytosol | 2.7.7.58 | - | -
Enterochelin synthase | 3 (2,3-Dihydroxybenzoyl)adenylate + 3 L-seryl-AMP → 6 AMP + Enterochelin + 9 H+ | cytosol | - | - | -
1-hydroxy-2-methyl-2-(E)-butenyl 4-diphosphate reductase (ipdp) | H+ + 1-hydroxy-2-methyl-2-(E)-butenyl 4-diphosphate + Nicotinamide adenine dinucleotide - reduced → H2O + Isopentenyl diphosphate + Nicotinamide adenine dinucleotide | cytosol | 1.17.1.2 | rpsA [WP_019208151_1] or BN102_RS06610 [WP_019208328_1] | -
NAD diphosphatase | H2O + Nicotinamide adenine dinucleotide → AMP + 2 H+ + NMN | cytosol | 3.6.1.9 | nudC [WP_036787955_1] or ligA [WP_051007716_1] | -
Nicotinamide-nucleotide adenylyltransferase | ATP + H+ + NMN → Nicotinamide adenine dinucleotide + Diphosphate | cytosol | 2.7.7.18 | BN102_RS01215 [WP_019207227_1] or WP_019207553.1 | -
NAD kinase | ATP + Nicotinamide adenine dinucleotide → ADP + H+ + Nicotinamide adenine dinucleotide phosphate | cytosol | 2.7.1.23 | BN102_RS03470 [WP_019207689_1] | -
NAD synthase (nh3) | ATP + Deamino-NAD+ + Ammonium → AMP + H+ + Nicotinamide adenine dinucleotide + Diphosphate | cytosol | 6.3.1.5 | BN102_RS08130 [WP_019208627_1] | -
Nicotinamidase | H2O + Nicotinamide → Nicotinate + Ammonium | cytosol | 3.5.1.19 | BN102_RS04220 [WP_019207842_1] | -
Pantetheine-phosphate adenylyltransferase | ATP + H+ + Pantetheine 4'-phosphate → Dephospho-CoA + Diphosphate | cytosol | 2.7.7.3 | coaD [WP_019207322_1] | -
Dephospho-CoA kinase | ATP + Dephospho-CoA → ADP + Coenzyme A + H+ | cytosol | 2.7.1.24 | coaE [WP_019208209_1] | -
(L-seryl)adenylate synthase | ATP + H+ + L-Serine ⇌ Diphosphate + L-seryl-AMP | cytosol | - | BN102_RS05965 [WP_021311572_1] | -
O-succinylbenzoate-CoA synthase | 2-Succinyl-6-hydroxy-2,4-cyclohexadiene-1-carboxylate → H2O + O-Succinylbenzoate | cytosol | 4.2.1.113 | - | -
O-succinylbenzoate-CoA ligase | ATP + Coenzyme A + O-Succinylbenzoate → AMP + Diphosphate + O-Succinylbenzoyl-CoA | cytosol | 6.2.1.26 | - | -
Naphthoate synthase | O-Succinylbenzoyl-CoA → Coenzyme A + 1,4-Dihydroxy-2-naphthoate | cytosol | 4.1.3.36 | - | -

Genes: thrC, mltG, glyA, ubiE, ribD, ispE, BN102_RS03280, BN102_RS06675, BN102_RS06505, menA, BN102_RS02805, folB, folP, BN102_RS01790, BN102_RS06625, rpsA, BN102_RS06610, BN102_RS10100, coaE, BN102_RS02765, dxs, gap, BN102_RS01145, BN102_RS06915, BN102_RS04630, mazG, queF, folE, BN102_RS02865, folK, BN102_RS10205, ispF, BN102_RS03500, nudC, ligA, BN102_RS03470, BN102_RS08130, BN102_RS01215, WP_019207553.1, BN102_RS04220, serC, BN102_RS03040, BN102_RS06285, coaD, ribH, BN102_RS09105, BN102_RS05965, thiL, BN102_RS00820